Generated from BioCyc Pathway/Genome Database (SystemsBioinformatics/pub-data): PWY-5084, TCA, TCA-GLYOX-BYPASS
Organism: Pseudomonas putida KT2440
3 reactions and 5 genes.
The model file names no subsystems; reactions are grouped by the subsystem or pathway that their identifiers have in BiGG, VMH, KEGG or MetaCyc, so a group may be only a fragment of its pathway.

1. dihydrolipoamide S-succinyltransferase (RXN0-1147), EC 2.3.1.61
   a [2-oxoglutarate dehydrogenase E2 protein] N6-dihydrolipoyl-L-lysine + succinyl-CoA ⇌ a [2-oxoglutarate dehydrogenase E2 protein] N6-S-succinyldihydrolipoyl-L-lysine + CoA  (CCO-CYTOSOL)
   Genes: (PP_4188) or (PP_4189)
   Note: BIOCYC: RXN0-1147

2. RXN-7716, EC 1.8.1.4
   a [2-oxoglutarate dehydrogenase E2 protein] N6-dihydrolipoyl-L-lysine + NAD+ → a [2-oxoglutarate dehydrogenase E2 protein] N6-lipoyl-L-lysine + NADH + H+  (CCO-CYTOSOL)
   Genes: (PP_4189) or (PP_5366) or (PP_4404) or (PP_4187)
   Note: BIOCYC: RXN-7716

3. 2OXOGLUTDECARB-RXN (_2OXOGLUTDECARB-RXN), EC 1.2.4.2
   a [2-oxoglutarate dehydrogenase E2 protein] N6-lipoyl-L-lysine + 2-oxoglutarate + H+ → a [2-oxoglutarate dehydrogenase E2 protein] N6-S-succinyldihydrolipoyl-L-lysine + CO2  (CCO-CYTOSOL)
   Genes: PP_4189
   Note: BIOCYC: 2OXOGLUTDECARB-RXN

Genes: PP_4189, PP_4188, PP_5366, PP_4404, PP_4187